# Cardiolipin Biosynthesis CL(i-15:0/i-15:0/i-17:0/24:0) (PW539816)

Organism: Mus musculus
Category: Metabolic
Propagated by homology from PW451884

## Summary
Cardiolipin (CL) is an important component of the inner mitochondrial membrane where it constitutes about 20% of the total lipid composition. It is essential for the optimal function of numerous enzymes that are involved in mitochondrial energy metabolism (Wikipedia). Cardiolipin biosynthesis occurs mainly in the mitochondria, but there also exists an alternative synthesis route for CDP-diacylglycerol that takes place in the endoplasmic reticulum. This second route may supplement this pathway. All membrane-localized enzymes are coloured dark green in the image. First, dihydroxyacetone phosphate (or glycerone phosphate) from glycolysis is used by the cytosolic enzyme glycerol-3-phosphate dehydrogenase [NAD(+)] to synthesize sn-glycerol 3-phosphate. Second, the mitochondrial outer membrane enzyme glycerol-3-phosphate acyltransferase esterifies an acyl-group to the sn-1 position of sn-glycerol 3-phosphate to form 1-acyl-sn-glycerol 3-phosphate (lysophosphatidic acid or LPA). Third, the enzyme 1-acyl-sn-glycerol-3-phosphate acyltransferase converts LPA into phosphatidic acid (PA or 1,2-diacyl-sn-glycerol 3-phosphate) by esterifying an acyl-group to the sn-2 position of the glycerol backbone. PA is then transferred to the inner mitochondrial membrane to continue cardiolipin synthesis. Fourth, magnesium-dependent phosphatidate cytidylyltransferase catalyzes the conversion of PA into CDP-diacylglycerol. Fifth, CDP-diacylglycerol--glycerol-3-phosphate 3-phosphatidyltransferase synthesizes phosphatidylglycerophosphate (PGP). Sixth, phosphatidylglycerophosphatase and protein-tyrosine phosphatase dephosphorylates PGP to form phosphatidylglycerol (PG). Last, cardiolipin synthase catalyzes the synthesis of cardiolipin by transferring a phosphatidyl group from a second CDP-diacylglycerol to PG. It requires a divalent metal cation cofactor.

## Proteins
Glycerol-3-phosphate dehydrogenase [NAD(+)], cytoplasmic (Gpd1, P13707); Glycerol-3-phosphate dehydrogenase [NAD(+)], cytoplasmic (Gpd1, Q5DTS5); 1-Acyl-sn-glycerol-3-phosphate acyltransferase epsilon (Agpat5, Q9D1E8); 1-acyl-sn-glycerol-3-phosphate acyltransferase epsilon (Agpat5, Q8CGN6); Phosphatidate cytidylyltransferase 2 (Cds2, Q99L43); Phosphatidate cytidylyltransferase 2 (Cds2, Q6NSU1); CDP-diacylglycerol--glycerol-3-phosphate 3-phosphatidyltransferase, mitochondrial (Pgs1, Q8BHF7); CDP-diacylglycerol--glycerol-3-phosphate 3-phosphatidyltransferase, mitochondrial (Pgs1, Q8R4R7); Phosphatidylglycerophosphatase and protein-tyrosine phosphatase 1 (Ptpmt1, Q66GT5); Phosphatidylglycerophosphatase and protein-tyrosine phosphatase 1 (Ptpmt1, Q9D622); Glycerol-3-phosphate acyltransferase; Cardiolipin synthase

## Genes in the diagram
Gpam, Crls1

## Metabolites
CDP-DG(i-15:0/i-15:0); Coenzyme A; Cytidine monophosphate; Cytidine triphosphate; Dihydroxyacetone phosphate; Glycerol 3-phosphate; Hydrogen Ion; Isopentadecanoyl-CoA; LysoPA(i-15:0/0:0); NAD; NADH; PA(i-15:0/i-15:0); PG(16:0/16:0); Phosphate; Pyrophosphate; Water

## Reactions among these elements
1. Dihydroxyacetone phosphate + NADH => Glycerol 3-phosphate + NAD; catalysed by Glycerol-3-phosphate dehydrogenase [NAD(+)], cytoplasmic (Gpd1)
2. Isopentadecanoyl-CoA + Glycerol 3-phosphate => Coenzyme A + LysoPA(i-15:0/0:0); catalysed by Glycerol-3-phosphate acyltransferase